Exchange/demand reaction in Staphylococcus capitis QN1
Subsystem of AGORA2 Staphylococcus capitis QN1, a genome-scale metabolic model of Staphylococcus capitis QN1, version 2.01. It holds 171 reactions and 111 genes.

reaction | equation | compartment | EC | gene rule | PMID
Demand for ATP, Cytosolic | ATP + H2O -> ADP + H+ + phosphate | cytosol | - | - | -
DNA replication | -> DNA replication | cytosol | - | (g.25284.CDS.462) and (g.25284.CDS.446) and (g.25284.CDS.212) and (g.25284.CDS.848) and (g.25284.CDS.897) and (g.25284.CDS.199) and (g.25284.CDS.146) and (g.25284.CDS.706) and (g.25284.CDS.1) and (g.25284.CDS.1067) and (g.25284.CDS.216) and (g.25284.CDS.2371) and (g.25284.CDS.58 or g.25284.CDS.924) and (g.25284.CDS.230 or g.25284.CDS.1215) and (g.25284.CDS.984) and (g.25284.CDS.844 or g.25284.CDS.748) and (g.25284.CDS.185) and (g.25284.CDS.1473) and (g.25284.CDS.814) and (g.25284.CDS.2154) and (g.25284.CDS.171) | -
Protein biosynthesis | -> Protein biosynthesis | cytosol | - | (g.25284.CDS.1664) and (g.25284.CDS.1963) and (g.25284.CDS.1377) and (g.25284.CDS.1225) and (g.25284.CDS.187) and (g.25284.CDS.1201) and (g.25284.CDS.74) and (g.25284.CDS.603) and (g.25284.CDS.1436) and (g.25284.CDS.1999) and (g.25284.CDS.1258) and (g.25284.CDS.217) and (g.25284.CDS.1496) and (g.25284.CDS.204) and (g.25284.CDS.561) and (g.25284.CDS.1645) and (g.25284.CDS.1493) and (g.25284.CDS.1357) and (g.25284.CDS.2325) and (g.25284.CDS.1038) and (g.25284.CDS.790 or g.25284.CDS.1306) and (g.25284.CDS.996) and (g.25284.CDS.1257) and (g.25284.CDS.35 or g.25284.CDS.779) and (g.25284.CDS.1521) and (g.25284.CDS.1328) and (g.25284.CDS.1813) and (g.25284.CDS.2257) and (g.25284.CDS.481) and (g.25284.CDS.1148) and (g.25284.CDS.2192) and (g.25284.CDS.1470) and (g.25284.CDS.329) and (g.25284.CDS.1347) and (g.25284.CDS.201) and (g.25284.CDS.605) and (g.25284.CDS.761) and (g.25284.CDS.1137) and (g.25284.CDS.2221) and (g.25284.CDS.1140) and (g.25284.CDS.246) and (g.25284.CDS.734) and (g.25284.CDS.1230) and (g.25284.CDS.1366) and (g.25284.CDS.866) and (g.25284.CDS.1026) and (g.25284.CDS.1015) and (g.25284.CDS.194) and (g.25284.CDS.2216) and (g.25284.CDS.1846) and (g.25284.CDS.825) and (g.25284.CDS.1790) and (g.25284.CDS.1338) and (g.25284.CDS.753) and (g.25284.CDS.1718) and (g.25284.CDS.2028) and (g.25284.CDS.1596) and (g.25284.CDS.1309) and (g.25284.CDS.1834) and (g.25284.CDS.750) and (g.25284.CDS.1046) and (g.25284.CDS.626) and (g.25284.CDS.265) and (g.25284.CDS.440) and (g.25284.CDS.1321) and (g.25284.CDS.1506) and (g.25284.CDS.941) and (g.25284.CDS.1705) and (g.25284.CDS.2209) and (g.25284.CDS.777) and (g.25284.CDS.2021) and (g.25284.CDS.1553) and (g.25284.CDS.1898) and (g.25284.CDS.1888) | -
RNA transcription | -> RNA transcription | cytosol | - | (g.25284.CDS.1883) and (g.25284.CDS.452) and (g.25284.CDS.1467) and (g.25284.CDS.593) and (g.25284.CDS.1505) and (g.25284.CDS.89) and (g.25284.CDS.1929) and (g.25284.CDS.485) and (g.25284.CDS.703) and (g.25284.CDS.423) and (g.25284.CDS.1700) | -
Boundary reactions, cytosol, leaves the system: 5-Methylthio-D-ribose; Sodium; Biotin; 5-Deoxyadenosine; L-homocysteine; teichuronic acid (GlcA + GalNac, 45 repeating unit); [ThiS protein].
Boundary reactions, cytosol, both ways: 4,5-dihydroxy-2,3-pentanedione; Produced biomass; Peptidoglycan polymer (n-1 subunits); Sulfur; Thiocarboxy-[ThiS protein].
Boundary reactions, extracellular space, both ways: 1,2-Diacyl-sn-glycerol (dioctadecanoyl, n-C18:0); meso-2,6-Diaminoheptanedioate; 2-Oxobutanoate; 3-methyl-2-oxopentanoate; 4-Aminobenzoate; 4-Amino-5-hydroxymethyl-2-methylpyrimidine; 4-hydroxybenzoate; 5-Aminosalicylic Acid (Mesalamine); 7-Aminoclonazepam; Citrate-Mg; Acetate; N-Acetyl-5-Aminosalicylic Acid; N-acetyl-D-glucosamine; N-Acetylisoniazid; Adenosine; Adenosylcobalamin; 2-Oxoglutarate; D-alanine; L-alanine; L-alanyl-L-aspartate; L-alanyl-L-glutamine; L-alanyl-L-glutamate; L-alanylglycine; L-alanyl-L-histidine; L-alanyl-L-leucine; L-alanyl-L-threonine; 7-Amino Nitrozepam; Arbutin; L-arginine; Arsenobetaine; L-asparagine; arsenite; arsenate; Biotin; calcium(2+); Cob(I)alamin; Cob(II)alamin; Cadmium; L-cysteinylglycine; Chloramphenicol; Choline; Choline sulfate; Citrate; Chloride; Carbon dioxide; Co2+; L-Carnitine; crotonobetaine; Cu2+; Cytidine; Clonazepam; 2-deoxyadenosine; Deoxycytidine; Gemcitabine; 2,2-Difluorodeoxyuridine; Deoxyguanosine; Diacetyl; Deoxyinosine; 2-deoxy-D-ribose; Deoxyuridine; Fe2+; Fe3+; Ferrichrome; Folate; Formate; D-Fructose; galactitol; D-Glucosamine; gamma-butyrobetaine; glycolaldehyde; D-glucose; D-gluconate; L-glutamate; Glycine; Glycyl-L-asparagine; Glycyl-L-aspartate; glycine betaine; Glycerol; Gly-Cys; Glycyl-L-glutamine; Glycyl-L-glutamate; Glycylleucine; Glycyl-L-methionine; Glycylphenylalanine; Glycylproline; Glycyl-L-tyrosine; Guanine; proton; Water; Hg2+; L-histidine; L-isoleucine; myo-inositol; Inosine; Isoniazid; potassium; D-lactate; L-lactate; Lactose; L-leucine; L-lysine; L-malate; Maltose; D-Mannose; D-Methionine; L-methionine; L-methionyl-L-alanine; L-Methionine Sulfoxide; magnesium; Mn2+; D-Mannitol; Menaquinone 7; Menaquinone 8; Sodium; Nicotinate; Nitrosochloramphenicol; Ammonium; Nitrite; Nitrate; Nitrazepam, Benzalin, Neozepam; O2; Ornithine; oxalate(2-); Lead; L-phenylalanine; Protoheme; hydrogenphosphate; (R)-Pantothenate; Diphosphate; L-proline; Putrescine; Pyridoxamine; Pyridoxal; Pyridoxine; R406; R788 (Fostamatinib); D-ribose; Riboflavin; Salicin; D-glucitol; D-serine; L-serine; sulfate; Spermidine; Succinate; Sucrose; Thiamin; Thymidine; Trehalose; uracil.
Boundary reactions, extracellular space, both ways: Urea; Uridine; L-valine; Xanthine; Zinc.

Genes: g.25284.CDS.462, g.25284.CDS.446, g.25284.CDS.212, g.25284.CDS.848, g.25284.CDS.897, g.25284.CDS.199, g.25284.CDS.146, g.25284.CDS.706, g.25284.CDS.1, g.25284.CDS.1067, g.25284.CDS.216, g.25284.CDS.2371, g.25284.CDS.58, g.25284.CDS.924, g.25284.CDS.230, g.25284.CDS.1215, g.25284.CDS.984, g.25284.CDS.844, g.25284.CDS.748, g.25284.CDS.185, g.25284.CDS.1473, g.25284.CDS.814, g.25284.CDS.2154, g.25284.CDS.171, g.25284.CDS.1664, g.25284.CDS.1963, g.25284.CDS.1377, g.25284.CDS.1225, g.25284.CDS.187, g.25284.CDS.1201, g.25284.CDS.74, g.25284.CDS.603, g.25284.CDS.1436, g.25284.CDS.1999, g.25284.CDS.1258, g.25284.CDS.217, g.25284.CDS.1496, g.25284.CDS.204, g.25284.CDS.561, g.25284.CDS.1645, g.25284.CDS.1493, g.25284.CDS.1357, g.25284.CDS.2325, g.25284.CDS.1038, g.25284.CDS.790, g.25284.CDS.1306, g.25284.CDS.996, g.25284.CDS.1257, g.25284.CDS.35, g.25284.CDS.779, g.25284.CDS.1521, g.25284.CDS.1328, g.25284.CDS.1813, g.25284.CDS.2257, g.25284.CDS.481, g.25284.CDS.1148, g.25284.CDS.2192, g.25284.CDS.1470, g.25284.CDS.329, g.25284.CDS.1347, g.25284.CDS.201, g.25284.CDS.605, g.25284.CDS.761, g.25284.CDS.1137, g.25284.CDS.2221, g.25284.CDS.1140, g.25284.CDS.246, g.25284.CDS.734, g.25284.CDS.1230, g.25284.CDS.1366, g.25284.CDS.866, g.25284.CDS.1026, g.25284.CDS.1015, g.25284.CDS.194, g.25284.CDS.2216, g.25284.CDS.1846, g.25284.CDS.825, g.25284.CDS.1790, g.25284.CDS.1338, g.25284.CDS.753, g.25284.CDS.1718, g.25284.CDS.2028, g.25284.CDS.1596, g.25284.CDS.1309, g.25284.CDS.1834, g.25284.CDS.750, g.25284.CDS.1046, g.25284.CDS.626, g.25284.CDS.265, g.25284.CDS.440, g.25284.CDS.1321, g.25284.CDS.1506, g.25284.CDS.941, g.25284.CDS.1705, g.25284.CDS.2209, g.25284.CDS.777, g.25284.CDS.2021, g.25284.CDS.1553, g.25284.CDS.1898, g.25284.CDS.1888, g.25284.CDS.1883, g.25284.CDS.452, g.25284.CDS.1467, g.25284.CDS.593, g.25284.CDS.1505, g.25284.CDS.89, g.25284.CDS.1929, g.25284.CDS.485, g.25284.CDS.703, g.25284.CDS.423, g.25284.CDS.1700